Cardiolipin Biosynthesis CL(13:0/a-15:0/i-19:0/i-22:0) (SMP0196714)

Organism: Homo sapiens
Category: Metabolite Pathway / Metabolic

Summary:
Cardiolipin (CL) is an important component of the inner mitochondrial membrane where it constitutes about 20% of the total lipid composition. It is essential for the optimal function of numerous enzymes that are involved in mitochondrial energy metabolism (Wikipedia). Cardiolipin biosynthesis occurs mainly in the mitochondria, but there also exists an alternative synthesis route for CDP-diacylglycerol that takes place in the endoplasmic reticulum. This second route may supplement this pathway. All membrane-localized enzymes are coloured dark green in the image. First, dihydroxyacetone phosphate (or glycerone phosphate) from glycolysis is used by the cytosolic enzyme glycerol-3-phosphate dehydrogenase [NAD(+)] to synthesize sn-glycerol 3-phosphate. Second, the mitochondrial outer membrane enzyme glycerol-3-phosphate acyltransferase esterifies an acyl-group to the sn-1 position of sn-glycerol 3-phosphate to form 1-acyl-sn-glycerol 3-phosphate (lysophosphatidic acid or LPA). Third, the enzyme 1-acyl-sn-glycerol-3-phosphate acyltransferase converts LPA into phosphatidic acid (PA or 1,2-diacyl-sn-glycerol 3-phosphate) by esterifying an acyl-group to the sn-2 position of the glycerol backbone. PA is then transferred to the inner mitochondrial membrane to continue cardiolipin synthesis. Fourth, magnesium-dependent phosphatidate cytidylyltransferase catalyzes the conversion of PA into CDP-diacylglycerol. Fifth, CDP-diacylglycerol--glycerol-3-phosphate 3-phosphatidyltransferase synthesizes phosphatidylglycerophosphate (PGP). Sixth, phosphatidylglycerophosphatase and protein-tyrosine phosphatase dephosphorylates PGP to form phosphatidylglycerol (PG). Last, cardiolipin synthase catalyzes the synthesis of cardiolipin by transferring a phosphatidyl group from a second CDP-diacylglycerol to PG. It requires a divalent metal cation cofactor.

Proteins:
Glycerol-3-phosphate dehydrogenase [NAD(+)], cytoplasmic (GPD1, P21695); 1-Acyl-sn-glycerol-3-phosphate acyltransferase epsilon (AGPAT5, Q9NUQ2); Phosphatidate cytidylyltransferase 2 (CDS2, O95674); CDP-diacylglycerol--glycerol-3-phosphate 3-phosphatidyltransferase, mitochondrial (PGS1, Q32NB8); Phosphatidylglycerophosphatase and protein-tyrosine phosphatase 1 (PTPMT1, Q8WUK0); Cardiolipin synthase (CRLS1, Q9UJA2); Glycerol-3-phosphate acyltransferase

Genes in the diagram:
GPAM

Metabolites:
Anteisopentadecanoyl-CoA; CDP-DG(i-19:0/i-22:0); Coenzyme A; Cytidine monophosphate; Cytidine triphosphate; Dihydroxyacetone phosphate; Glycerol 3-phosphate; Hydrogen Ion; NAD; NADH; PG(16:0/16:0); Phosphate; Pyrophosphate; Tridecanoyl-CoA; Water

Reactions among these elements:
1. Dihydroxyacetone phosphate + NADH => Glycerol 3-phosphate + NAD; enzyme: Glycerol-3-phosphate dehydrogenase [NAD(+)], cytoplasmic (GPD1)

References:
PMID 16678169, PMID 21173190, PMID 22409430, PMID 16460752, PMID 24549054, PMID 7772607, PMID 14702039, PMID 17974005